One subsystem of 28132.5 (emmamglass/PATHGENN), a genome-scale metabolic model of Prevotella melaninogenica: 7 reactions and 10 genes.
The model file names no subsystems; reactions are grouped by the subsystem or pathway that their identifiers have in BiGG, VMH, KEGG or MetaCyc, so a group may be only a fragment of its pathway.
Identifiers like lagg:B0E33_10030 are KEGG genes, often of other species, which seem to stand in for this genome's matching genes.

1. 2-phenylacetamide amidohydrolase, EC 3.5.1.4
   2-Phenylacetamide + H2O + H+ <-> NH3 + PACT  (cytosol)
   Genes: lagg:B0E33_10030

2. Phenylacetate-Coa Ligase, EC 6.2.1.30
   PACT + ATP + CoA -> Phenylacetyl-CoA + PPi + AMP + 2 H+  (cytosol)
   Genes: dwd:DSCW_47150 or dalk:DSCA_28400

3. Phenylacetyl-Coa:Oxygen Oxidoreductase (1,2-Epoxidizing), EC 1.14.13.149
   NADPH + O2 + H+ + Phenylacetyl-CoA -> H2O + NADP + 2-(1,2-Epoxy-1,2-dihydrophenyl)acetyl-CoA  (cytosol)
   Genes: far:ABE41_003835

4. Phenylalanine Transaminase, EC 2.6.1.1, 2.6.1.5, 2.6.1.57
   Phenylpyruvate + L-Glutamate <-> L-Phenylalanine + 2-Oxoglutarate  (cytosol)
   Genes: pmz:HMPREF0659_A6790 or mdv:C5Q96_00430 or pmz:HMPREF0659_A5403 or pmz:HMPREF0659_A6793

5. 3-oxo-5,6-dehydrosuberyl-CoA thiolase, EC 2.3.1.16
   (5Z)-7-carboxy-3-oxohept-5-enoyl-CoA + CoA <-> 5-Carboxy-2-pentenoyl-CoA + Acetyl-CoA  (cytosol)
   Genes: aalg:AREALGSMS7_02917

6. 2-(1,2-Epoxy-1,2-Dihydrophenyl)Acetyl-Coa Isomerase, EC 5.3.3.18
   2-Oxepin-2(3H)-ylideneacetyl-CoA -> 2-(1,2-Epoxy-1,2-dihydrophenyl)acetyl-CoA  (cytosol)
   Genes: aalg:AREALGSMS7_02917

7. Caffeoyl-CoA O-methyltransferase, EC 2.1.1.104
   Caffeoyl-CoA + S-Adenosyl-L-methionine <-> Feruloyl-CoA + S-Adenosyl-homocysteine + H+  (cytosol)
   Genes: pmz:HMPREF0659_A6336

Subsystem: Phenylalanine metabolism